Mevalonate Branch of Isoprenoid Biosynthesis in Borreliella burgdorferi B31
Subsystem of Borrelia burgdorferi B31 SEED model (ModelSEED/ProjectNotebooks), a genome-scale metabolic model of Borreliella burgdorferi B31. It holds 8 reactions and 7 genes.

- H2O + Acetyl-CoA + Acetoacetyl-CoA → CoA + H+ + HMG-CoA in the cytosol. (S)-3-Hydroxy-3-methylglutaryl-CoA acetoacetyl-CoA-lyase (EC 2.3.3.10), encoded by peg.1067.
- 2 NADPH + 2 H+ + HMG-CoA → 2 NADP + CoA + Mevalonic acid in the cytosol. (R)-Mevalonate:NADP+ oxidoreductase (CoA acylating) (EC 1.1.1.34), encoded by peg.1069.
- ATP + Mevalonic acid ⇌ ADP + 5-phosphomevalonate in the cytosol. ATP:(R)-mevalonate 5-phosphotransferase (EC 2.7.1.36), encoded by peg.1072.
- ATP + 5-phosphomevalonate ⇌ ADP + 5-diphosphomevalonate in the cytosol. ATP:(R)-5-phosphomevalonate phosphotransferase (EC 2.7.4.2), encoded by peg.1071.
- ATP + 5-diphosphomevalonate → ADP + Phosphate + CO2 + Isopentenyldiphosphate in the cytosol. ATP:(R)-5-diphosphomevalonate carboxy-lyase (dehydrating) (EC 4.1.1.33), encoded by peg.1070.
- Isopentenyldiphosphate ⇌ DMAPP in the cytosol. Isopentenyl-diphosphate delta3-delta2-isomerase (EC 5.3.3.2), encoded by peg.1068.
- 7 Isopentenyldiphosphate + trans,trans,cis-Geranylgeranyl diphosphate → 7 PPi + Bactoprenyl diphosphate in the cytosol. di-trans,poly-cis-Decaprenyl-diphosphate:isopentenyl-diphosphate (EC 2.5.1.31), encoded by peg.504.
- Isopentenyldiphosphate + Farnesyldiphosphate → PPi + trans,trans,cis-Geranylgeranyl diphosphate in the cytosol. Farnesyl diphosphate:Isopentenyl diphosphate farnesyl transferase (EC 2.5.1.-), encoded by peg.504.

Genes: peg.1072, peg.1070, peg.1067, peg.1068, peg.504, peg.1071, peg.1069